A KEGG organism pathway
Organism: Burkholderia multivorans ATCC 17616 (Tohoku) (Prokaryotes > Bacteria > Betaproteobacteria > Burkholderia)
Genes are placed on KEGG's reference pathway by orthology. The organism may not use every step.

## Reaction sequence 1
1. ADP => dADP. dADP + Thioredoxin disulfide + H2O <=> Thioredoxin + ADP (R02017, EC 1.17.4.1). Catalysed by ribonucleoside-diphosphate reductase alpha chain: nrdA (BMULJ_00448), nrdA (BMULJ_05649); ribonucleoside-diphosphate reductase beta chain: nrdB (BMULJ_00449).
2. dADP <=> dATP. ATP + dADP <=> ADP + dATP (R01137, EC 2.7.4.6). Catalysed by nucleoside-diphosphate kinase: ndk (BMULJ_01783).
3. New starting compound: GDP => dGDP. dGDP + Thioredoxin disulfide + H2O <=> GDP + Thioredoxin (R02019, EC 1.17.4.1). Catalysed by ribonucleoside-diphosphate reductase alpha chain: nrdA; ribonucleoside-diphosphate reductase beta chain: nrdB.
4. dGDP <=> dGTP. ATP + dGDP <=> ADP + dGTP (R01857, EC 2.7.4.6). Catalysed by nucleoside-diphosphate kinase: ndk.
5. New starting compound: CDP => dCDP. dCDP + Thioredoxin disulfide + H2O <=> Thioredoxin + CDP (R02024, EC 1.17.4.1). Catalysed by ribonucleoside-diphosphate reductase alpha chain: nrdA; ribonucleoside-diphosphate reductase beta chain: nrdB.
6. dCDP <=> dCTP. ATP + dCDP <=> ADP + dCTP (R02326, EC 2.7.4.6). Catalysed by nucleoside-diphosphate kinase: ndk.
7. New starting compound: UDP <=> dUDP. dUDP + Thioredoxin disulfide + H2O <=> Thioredoxin + UDP (R02018, EC 1.17.4.1). Catalysed by ribonucleoside-diphosphate reductase alpha chain: nrdA; ribonucleoside-diphosphate reductase beta chain: nrdB.
8. dUDP <=> dUTP. ATP + dUDP <=> ADP + dUTP (R02331, EC 2.7.4.6). Catalysed by nucleoside-diphosphate kinase: ndk.

## Reaction sequence 2
1. UDP <=> dUDP. Reaction R02018 (nrdA, nrdB), as in step 7 of reaction sequence 1.
2. dUDP <=> dUTP. Reaction R02331 (ndk), as in step 8 of reaction sequence 1.
3. dUTP => dUMP. dUTP + H2O <=> dUMP + Diphosphate (R02100, EC 3.6.1.23). Catalysed by dUTP diphosphatase: dut (BMULJ_02480).
4. dUMP => dTMP. dUMP + 5,10-Methylenetetrahydrofolate <=> Dihydrofolate + dTMP (R02101, EC 2.1.1.45). Catalysed by thymidylate synthase: thyA (BMULJ_01021).
5. dTMP => dTDP. ATP + dTMP <=> ADP + dTDP (R02094, EC 2.7.4.9). Catalysed by dTMP kinase: tmk (BMULJ_01862).
6. dTDP <=> dTTP. ATP + dTDP <=> ADP + dTTP (R02093, EC 2.7.4.6). Catalysed by nucleoside-diphosphate kinase: ndk.

## Reaction sequence 3
1. IMP => Xanthosine 5'-phosphate. IMP + NAD+ + H2O <=> Xanthosine 5'-phosphate + NADH + H+ (R01130, EC 1.1.1.205). Catalysed by IMP dehydrogenase: guaB (BMULJ_01962).
2. Xanthosine 5'-phosphate => GMP. ATP + Xanthosine 5'-phosphate + Ammonia <=> AMP + Diphosphate + GMP (R01230, EC 6.3.5.2). Catalysed by GMP synthase (glutamine-hydrolysing): guaA (BMULJ_01960), guaA (BMULJ_03194). Alternatively: ATP + Xanthosine 5'-phosphate + L-Glutamine + H2O <=> AMP + Diphosphate + GMP + L-Glutamate (R01231, EC 6.3.5.2). Catalysed by GMP synthase (glutamine-hydrolysing): guaA.
3. GMP <=> GDP. ATP + GMP <=> ADP + GDP (R00332, EC 2.7.4.8). Catalysed by guanylate kinase: gmk (BMULJ_00835).
4. GDP <=> GTP. ATP + GDP <=> ADP + GTP (R00330, EC 2.7.4.6). Catalysed by nucleoside-diphosphate kinase: ndk.

## Reaction sequence 4
1. UMP <=> UDP. ATP + UMP <=> ADP + UDP (R00158, EC 2.7.4.22). Catalysed by uridylate kinase: pyrH (BMULJ_01988).
2. UDP <=> UTP. ATP + UDP <=> ADP + UTP (R00156, EC 2.7.4.6). Catalysed by nucleoside-diphosphate kinase: ndk.
3. UTP => CTP. ATP + UTP + Ammonia <=> ADP + Orthophosphate + CTP (R00571, EC 6.3.4.2). Catalysed by CTP synthase: pyrG (BMULJ_02093). Alternatively: ATP + UTP + L-Glutamine + H2O <=> ADP + Orthophosphate + CTP + L-Glutamate (R00573, EC 6.3.4.2). Catalysed by CTP synthase: pyrG.
4. CTP <=> CDP. ATP + CDP <=> ADP + CTP (R00570, EC 2.7.4.6). Catalysed by nucleoside-diphosphate kinase: ndk.

## Reaction sequence 5 (genes listed for only part of it)
1. AMP => IMP. Reaction R00181. No gene is listed for this step.
2. IMP => Inosine. IMP + H2O <=> Inosine + Orthophosphate (R01126, EC 3.1.3.5). Catalysed by 5'/3'-nucleotidase: surE (BMULJ_01793), surE (BMULJ_03287).
3. From the substrate of step 1: AMP => Adenosine. AMP + H2O <=> Adenosine + Orthophosphate (R00183, EC 3.1.3.5). Catalysed by 5'/3'-nucleotidase: surE.
4. Adenosine => Inosine. Adenosine + H2O <=> Inosine + Ammonia (R01560, EC 3.5.4.4). Catalysed by purine-nucleoside/S-methyl-5'-thioadenosine phosphorylase / adenosine deaminase: yfiH (BMULJ_01760).
5. Inosine <=> Hypoxanthine. Inosine + Orthophosphate <=> Hypoxanthine + alpha-D-Ribose 1-phosphate (R01863, EC 2.4.2.1). Catalysed by purine-nucleoside/S-methyl-5'-thioadenosine phosphorylase / adenosine deaminase: yfiH; purine/pyrimidine-nucleoside phosphorylase: BMULJ_04400.
6. Hypoxanthine => Xanthine. Hypoxanthine + NAD+ + H2O <=> Xanthine + NADH + H+ (R01768, EC 1.17.1.4). Catalysed by xanthine dehydrogenase YagR molybdenum-binding subunit: coxL (BMULJ_00287); xanthine dehydrogenase YagS FAD-binding subunit: coxM (BMULJ_00286); xanthine dehydrogenase small subunit: xdhA (BMULJ_00686); xanthine dehydrogenase large subunit: xdhA (BMULJ_00687); xanthine dehydrogenase YagT iron-sulfur-binding subunit: BMULJ_00285, BMULJ_04305.
7. Xanthine => Urate. Xanthine + NAD+ + H2O <=> Urate + NADH + H+ (R02103, EC 1.17.1.4). Catalysed by xanthine dehydrogenase YagR molybdenum-binding subunit: coxL; xanthine dehydrogenase YagS FAD-binding subunit: coxM; xanthine dehydrogenase small subunit: xdhA; xanthine dehydrogenase large subunit: xdhA; xanthine dehydrogenase YagT iron-sulfur-binding subunit: BMULJ_00285, BMULJ_04305.

## Reaction sequence 6
1. IMP => N6-(1,2-Dicarboxyethyl)-AMP. GTP + IMP + L-Aspartate <=> GDP + Orthophosphate + N6-(1,2-Dicarboxyethyl)-AMP (R01135, EC 6.3.4.4). Catalysed by adenylosuccinate synthase: purA (BMULJ_01769), purA (BMULJ_05365).
2. N6-(1,2-Dicarboxyethyl)-AMP => AMP. N6-(1,2-Dicarboxyethyl)-AMP <=> Fumarate + AMP (R01083, EC 4.3.2.2). Catalysed by adenylosuccinate lyase: purB (BMULJ_00520).
3. AMP <=> ADP. ATP + AMP <=> 2 ADP (R00127, EC 2.7.4.3). Catalysed by adenylate kinase: adk (BMULJ_02512).
4. ADP <=> ATP. ATP + NDP <=> ADP + Nucleoside triphosphate (R00331, EC 2.7.4.6). Catalysed by nucleoside-diphosphate kinase: ndk.

## Reaction sequence 7
1. GMP => Guanosine. GMP + H2O <=> Guanosine + Orthophosphate (R01227, EC 3.1.3.5). Catalysed by 5'/3'-nucleotidase: surE.
2. Guanosine <=> Guanine. Guanosine + Orthophosphate <=> Guanine + alpha-D-Ribose 1-phosphate (R02147, EC 2.4.2.1). Catalysed by purine-nucleoside/S-methyl-5'-thioadenosine phosphorylase / adenosine deaminase: yfiH; purine/pyrimidine-nucleoside phosphorylase: BMULJ_04400.
3. Guanine => Xanthine. Guanine + H2O <=> Xanthine + Ammonia (R01676, EC 3.5.4.3). Catalysed by guanine deaminase: guaD (BMULJ_00864).
4. Xanthine => Urate. Reaction R02103 (coxL, coxM, xdhA, BMULJ_00285, BMULJ_04305), as in step 7 of reaction sequence 5.

## Further reactions
- AMP => Adenine. AMP + H2O <=> Adenine + D-Ribose 5-phosphate (R00182, EC 3.2.2.4). Catalysed by AMP nucleosidase: amn (BMULJ_03639).
- Adenine <=> AMP. AMP + Diphosphate <=> Adenine + 5-Phospho-alpha-D-ribose 1-diphosphate (R00190, EC 2.4.2.7). Catalysed by adenine phosphoribosyltransferase: apt (BMULJ_02728).
- Adenine => Hypoxanthine. Adenine + H2O <=> Hypoxanthine + Ammonia (R01244, EC 3.5.4.2). Catalysed by adenine deaminase: add (BMULJ_00865).
- Hypoxanthine => IMP. IMP + Diphosphate <=> Hypoxanthine + 5-Phospho-alpha-D-ribose 1-diphosphate (R01132, EC 2.4.2.8). Catalysed by hypoxanthine phosphoribosyltransferase: hpt (BMULJ_00443).
- dGTP => Deoxyguanosine. dGTP + H2O <=> Deoxyguanosine + Triphosphate (R01856, EC 3.1.5.1). Catalysed by dGTPase: dgt (BMULJ_02957).
- dGMP => Deoxyguanosine. dGMP + H2O <=> Deoxyguanosine + Orthophosphate (R01968, EC 3.1.3.5). Catalysed by 5'/3'-nucleotidase: surE.
- Guanine => GMP. GMP + Diphosphate <=> Guanine + 5-Phospho-alpha-D-ribose 1-diphosphate (R01229, EC 2.4.2.8). Catalysed by hypoxanthine phosphoribosyltransferase: hpt.
- dGMP <=> dGDP. ATP + dGMP <=> ADP + dGDP (R02090, EC 2.7.4.8). Catalysed by guanylate kinase: gmk.
- Cytosine => Uracil. Cytosine + H2O <=> Uracil + Ammonia (R00974, EC 3.5.4.1). Catalysed by cytosine/creatinine deaminase: codA (BMULJ_04225).
- Uracil => UMP. UMP + Diphosphate <=> Uracil + 5-Phospho-alpha-D-ribose 1-diphosphate (R00966, EC 2.4.2.9). Catalysed by uracil phosphoribosyltransferase: upp (BMULJ_02279); pyrimidine operon attenuation protein / uracil phosphoribosyltransferase: pyrR (BMULJ_00716).
- UMP => Uridine. UMP + H2O <=> Uridine + Orthophosphate (R00963, EC 3.1.3.5). Catalysed by 5'/3'-nucleotidase: surE.
- Uridine <=> Uracil. Uridine + Orthophosphate <=> Uracil + alpha-D-Ribose 1-phosphate (R01876, EC 2.4.2.2). Catalysed by purine/pyrimidine-nucleoside phosphorylase: BMULJ_04400.
- CMP => Cytidine. CMP + H2O <=> Cytidine + Orthophosphate (R00511, EC 3.1.3.5). Catalysed by 5'/3'-nucleotidase: surE.
- CMP <=> CDP. ATP + CMP <=> ADP + CDP (R00512, EC 2.7.4.25). Catalysed by CMP/dCMP kinase: cmk (BMULJ_00981).
- Cytidine <=> Cytosine. Cytidine + Orthophosphate <=> Cytosine + alpha-D-Ribose 1-phosphate (R02296, EC 2.4.2.2). Catalysed by purine/pyrimidine-nucleoside phosphorylase: BMULJ_04400.
- dUMP => dUDP. ATP + dUMP <=> ADP + dUDP (R02098, EC 2.7.4.9). Catalysed by dTMP kinase: tmk.
- dUMP => Deoxyuridine. dUMP + H2O <=> Deoxyuridine + Orthophosphate (R02102, EC 3.1.3.5). Catalysed by 5'/3'-nucleotidase: surE.
- dCMP => Deoxycytidine. dCMP + H2O <=> Deoxycytidine + Orthophosphate (R01664, EC 3.1.3.5). Catalysed by 5'/3'-nucleotidase: surE.
- dCMP <=> dCDP. ATP + dCMP <=> ADP + dCDP (R01665, EC 2.7.4.25). Catalysed by CMP/dCMP kinase: cmk.
- dCTP => dUTP. dCTP + H2O <=> dUTP + Ammonia (R02325, EC 3.5.4.13). Catalysed by dCTP deaminase: dcd (BMULJ_02397).
- dTMP => Thymidine. dTMP + H2O <=> Thymidine + Orthophosphate (R01569, EC 3.1.3.5). Catalysed by 5'/3'-nucleotidase: surE.
- Thymidine <=> Thymine. Thymidine + Orthophosphate <=> Thymine + 2-Deoxy-D-ribose 1-phosphate (R01570, EC 2.4.2.2). Catalysed by purine/pyrimidine-nucleoside phosphorylase: BMULJ_04400.
- dTTP => dTMP. dTTP + H2O <=> dTMP + Diphosphate (R11323, EC 3.6.1.-). Catalysed by nucleoside triphosphate pyrophosphatase: maf (BMULJ_02286).
- Adenosine <=> AMP. ATP + Adenosine <=> ADP + AMP (R00185, EC 2.7.1.20). Catalysed by adenosine kinase: adk (BMULJ_00453).
- Adenosine <=> Adenine. Adenosine + Orthophosphate <=> Adenine + alpha-D-Ribose 1-phosphate (R01561, EC 2.4.2.1). Catalysed by purine-nucleoside/S-methyl-5'-thioadenosine phosphorylase / adenosine deaminase: yfiH; purine/pyrimidine-nucleoside phosphorylase: BMULJ_04400.
- Xanthine => Xanthosine 5'-phosphate. Xanthosine 5'-phosphate + Diphosphate <=> Xanthine + 5-Phospho-alpha-D-ribose 1-diphosphate (R02142, EC 2.4.2.8). Catalysed by hypoxanthine phosphoribosyltransferase: hpt.
- Xanthosine 5'-phosphate => Xanthosine. Xanthosine 5'-phosphate + H2O <=> Xanthosine + Orthophosphate (R02719, EC 3.1.3.5). Catalysed by 5'/3'-nucleotidase: surE.
- Xanthosine <=> Xanthine. Xanthosine + Orthophosphate <=> Xanthine + alpha-D-Ribose 1-phosphate (R02297, EC 2.4.2.1). Catalysed by purine/pyrimidine-nucleoside phosphorylase: BMULJ_04400.
- UTP => UMP. UTP + H2O <=> UMP + Diphosphate (R00662, EC 3.6.1.-). Catalysed by nucleoside triphosphate pyrophosphatase: maf.
- CTP => CMP. CTP + H2O <=> CMP + Diphosphate (R00515, EC 3.6.1.-). Catalysed by nucleoside triphosphate pyrophosphatase: maf.
- XTP => Xanthosine 5'-phosphate. XTP + H2O <=> Xanthosine 5'-phosphate + Diphosphate (R02720, EC 3.6.1.66). Catalysed by XTP/dITP diphosphohydrolase: ham1 (BMULJ_00832).
- dIDP <=> dITP. ATP + dIDP <=> ADP + dITP (R03530, EC 2.7.4.6). Catalysed by nucleoside-diphosphate kinase: ndk.
- dITP => 2'-Deoxyinosine 5'-phosphate. dITP + H2O <=> 2'-Deoxyinosine 5'-phosphate + Diphosphate (R03531, EC 3.6.1.66). Catalysed by XTP/dITP diphosphohydrolase: ham1.
- 2'-Deoxyinosine 5'-phosphate => Deoxyinosine. 2'-Deoxyinosine 5'-phosphate + H2O <=> Deoxyinosine + Orthophosphate (R12958, EC 3.1.3.5). Catalysed by 5'/3'-nucleotidase: surE.
- IDP <=> ITP. ATP + IDP <=> ADP + ITP (R00722, EC 2.7.4.6). Catalysed by nucleoside-diphosphate kinase: ndk.
- dAMP <=> dADP. ATP + dAMP <=> ADP + dADP (R01547, EC 2.7.4.3). Catalysed by adenylate kinase: adk.
- dAMP => Deoxyadenosine. dAMP + H2O <=> Deoxyadenosine + Orthophosphate (R02088, EC 3.1.3.5). Catalysed by 5'/3'-nucleotidase: surE.

Name of this pathway: Nucleotide metabolism - Burkholderia multivorans ATCC 17616 (Tohoku)
KEGG pathway bmj01232
Class: Pathway map

## Modules complete in this genome
- Adenine ribonucleotide biosynthesis, IMP => ADP,ATP (M00049)
- Guanine ribonucleotide biosynthesis, IMP => GDP,GTP (M00050)
- Pyrimidine ribonucleotide biosynthesis, UMP => UDP/UTP,CDP/CTP (M00052)
- Deoxyribonucleotide biosynthesis, ADP/GDP/CDP/UDP => dATP/dGTP/dCTP/dUTP (M00053)
- Pyrimidine deoxyribonucleotide biosynthesis, UDP => dTTP (M00938)
- Guanine ribonucleotide degradation, GMP => Urate (M00959)
- Adenine ribonucleotide degradation, AMP => Urate (M00958)
